Exchange and demand reactions in Vibrio fischeri ES114
Subsystem of EMBL GEMs Vibrio fischeri ES114, a genome-scale metabolic model of Vibrio fischeri ES114. It holds 245 reactions.

Boundary reactions, extracellular space, both ways: D-Glucose; H2O; 1,4-alpha-D-glucan; 2',3'-Cyclic AMP; 2',3'-Cyclic CMP; 2',3'-Cyclic GMP; 2',3'-Cyclic UMP; H+; Bicarbonate; 2-Phosphoglycolate; 3,4-Dihydroxyphenylacetaldehyde; L-Leucine; 3'-AMP; 3'-cmp; 3'-GMP; L-alanine-D-glutamate-meso-2,6-diaminoheptanedioate; 3'-UMP; L-Alanine; Chloride; L-alanine-D-glutamate-meso-2,6-diaminoheptanedioate-D-alanine; Dextrin; L-Arabinose; 4-Aminobutanoate; Acetaldehyde; N-Acetyl-D-galactosamine 1-phosphate; N-Acetyl-D-glucosamine 1-phosphate; N-Acetyl-D-glucosamine; Acetate; Choline; N-Acetylmuramate; Phosphate; O-Acetyl-L-serine; Adenosine; Inosine; Ammonium; Adenine; Agmatine; L-Malate; D-Alanyl-D-alanine; L-Asparagine; L-Cysteine; D-Alanine; L-Glutamine; Glycine; L-Serine; L-Threonine; L-Arginine; Allantoin; AMP; Cys-Gly; Maltose; Maltotriose; Amylose (n=300 repeat units, alpha-1,4-glc); N-Acetyl-D-glucosamine(anhydrous)N-Acetylmuramic acid; D Arabinose; Fe3+; L-Lysine; Ornithine; L-Aspartate; L-Phenylalanine; Arsenite; Arsenate; Potassium; L-Proline; Methanol; Butyrate (n-C4:0); Calcium; 1,5-Diaminopentane; Choline sulfate; N,N'-diacetylchitobiose; Citrate; Magnesium; Mn2+; Co2+; Zinc; Succinate; Formate; Cold adapted KDO(2)-lipid (A); Oxalate; CMP; CO2; Core oligosaccharide lipid A; L-Carnitine; Cytosine; Cu2+; Hydrogen cyanide; O2; L-Glutamate; Cytidine; Deoxyadenosine; Deoxyinosine; DAMP; Decanoate (n-C10:0); DCMP; Deoxycytidine; Dodecanoate (n-C12:0); 2-Dehydro-3-deoxy-D-gluconate; DGMP; Deoxyguanosine; Dihydroxyacetone; DIMP; Dimethyl sulfide; Dimethyl sulfoxide; Dopamine; DTMP; DUMP; Deoxyuridine; Phosphoethanolamine KDO(2)-lipid (A); Hexadecanoate (n-C16:0); Hexadecenoate (n-C16:1); Octadecanoate (n-C18:0); Octadecenoate (n-C18:1); Tetradecanoate (n-C14:0); Ethanol; H2; D-Fructose 6-phosphate; Formaldehyde; Fe2+; Fe(III)hydroxamate; Fe(III)hydoxamate, unloaded; Enterochelin; Fe-enterobactin; Formamide; D-Fructose; D-Fructuronate; Fumarate; D-Glucose 1-phosphate; Sn-Glycero-3-phosphocholine; Sn-Glycero-3-phosphoethanolamine; Glycerophosphoglycerol; Sn-Glycero-3-phospho-1-inositol; Glycerophosphoserine; D-Glucose 6-phosphate; Alpha-D-Galactose 1-phosphate; D-Galactose; Beta D-Galactose; D-Glucosamine 6-phosphate; Reduced glutathione; D-Gluconate; D-Glucuronate 1-phosphate; D-Glucuronate; Glycerol 3-phosphate; D-Glyceraldehyde; Glycine betaine; Glycerol 2-phosphate; Glycolate; Glycogen (n=1500 repeat units) (glc alpha 1,4/6 glc); Glycerol; GMP; Guanosine.

Boundary reactions, extracellular space, both ways: Hydrogen peroxide; Guanine; Hydrogen sulfide; Protoheme; L-Histidine; L-Homoserine; 4-Hydroxyphenylacetate; Hypoxanthine; Hexanoate (n-C6:0); Taurine; L-Isoleucine; IMP; Indole; Myo-Inositol; KDO(2)-lipid IV(A); Lactose; L-alanine-D-glutamate; L-alanine-L-glutamate; KDO(2)-lipid (A); L-Lactate; Maltohexaose; Maltopentaose; Maltotetraose; D-Mannose 6-phosphate; D-Mannose; Mannotetraose; Melibiose; L-Methionine; D-Mannitol; Molybdate; Undecaprenyl diphosphate; Methanesulfonate; Nitrous oxide; Nitrogen; Nicotinate; NMN; Nitrite; UMP; N Ribosylnicotinamide C11H15N2O5; Nitrate; Nitric oxide; Uridine; Oxaloacetate; Octanoate (n-C8:0); Orotate; Phenylacetaldehyde; Propionate (n-C3:0); Phenylpropanoate; L-Prolinylglycine; Putrescine; Pyridoxamine; Pyridoxine; Pyruvate; Quinate; UDPglucose; Sulfate; L-Tryptophan; L-Tyrosine; L-Valine; Spermidine; Thiocyanate; UDPgalactose; Urea; D-Ribose; Salmochelin-S4-Fe-III; Salmochelin-S4; Sulfite; Sulfur; Sucrose; D-tartrate; Tetrathionate; Thiamin; Thymidine; Trimethylamine; Trimethylamine N-oxide; Toluene; Trehalose; Thiosulfate; Tetradecenoate (n-C14:1); UDP-N-acetyl-D-glucosamine; Undecaprenyl phosphate; UDP-N-acetyl-D-galactosamine; UDP-D-glucuronate; Uracil; Xanthine; Xanthosine 5'-phosphate; Xanthosine.

Boundary reactions, cytosol, leaves the system: 2-Octaprenyl-6-hydroxyphenol; P-Cresol; 4-Hydroxy-benzyl alcohol; 5'-deoxyribose; Bis-molybdopterin guanine dinucleotide; 4-hydroxy-5-methyl-3(2H)-furanone; Lipoate (protein bound); Siroheme.